One subsystem of . (ModelSEED/MicrobiomeNotebooks), a genome-scale metabolic model of an organism or community that the file does not name: 9 reactions and 3 genes.
The model file names no subsystems; reactions are grouped by the subsystem or pathway that their identifiers have in BiGG, VMH, KEGG or MetaCyc, so a group may be only a fragment of its pathway.

1. ATP:D-fructose-6-phosphate 1-phosphotransferase, EC 2.7.1.11
   ATP + D-fructose-6-phosphate -> ADP + H+ + D-fructose-1,6-bisphosphate  (cytosol)
   Genes: BGDBBA_03710 or BGDBBA_11685

2. D-fructose-1,6-bisphosphate D-glyceraldehyde-3-phosphate-lyase (glycerone-phosphate-forming), EC 4.1.2.13
   D-fructose-1,6-bisphosphate <-> Glycerone-phosphate + Glyceraldehyde3-phosphate  (cytosol)
   Genes: BGDBBA_02345

3. S-(hydroxymethyl)glutathione synthase, EC 4.4.1.22
   GSH + Formaldehyde <-> S-(Hydroxymethyl)glutathione  (cytosol)

4. 7-mercaptoheptanoylthreonine synthase
   ATP + L-Threonine + 7-mercaptoheptanoic acid -> ADP + Phosphate + H+ + 7-mercaptoheptanoylthreonine  (cytosol)

5. coenzyme b synthatse, EC 2.7.1.-
   7-mercaptoheptanoylthreonine + ATP -> ADP + HTP  (cytosol)

6. (2S)-lactyl-2-diphospho-5'-guanosine:7,8-didemethyl-8-hydroxy-5-deazariboflavin lactylphosphotransferase, EC 2.7.8.28
   7,8-didemethyl-8-hydroxy-5-deazariboflavin + lactyl-(2)-diphospho-(5')-guanosine -> H+ + GMP + 10-[(2S,3S,4R)-5-{[(1S)-1-carboxylatoethyl phosphonato]oxy}-2,3,4-trihydroxypentyl]-8-hydroxy- 2,4-dioxo-2H,3H,4H,10H-pyrimido[4,5-b]quinolin-3-ide  (cytosol)

7. L-glutamate:coenzyme F420-0 ligase (GDP-forming), EC 6.3.2.31
   10-[(2S,3S,4R)-5-{[(1S)-1-carboxylatoethyl phosphonato]oxy}-2,3,4-trihydroxypentyl]-8-hydroxy- 2,4-dioxo-2H,3H,4H,10H-pyrimido[4,5-b]quinolin-3-ide + L-Glutamate + GTP -> Coenzyme F420-1 + Phosphate + GDP + H+  (cytosol)

8. L-glutamate:coenzyme F420-1 ligase (GDP-forming), EC 6.3.2.34
   L-Glutamate + GTP + Coenzyme F420-1 -> Phosphate + GDP + H+ + Coenzyme F420  (cytosol)

9. L-glutamate:coenzyme gamma-F420-2 (ADP-forming), EC 6.3.2.32
   Coenzyme F420 + ATP + L-Glutamate -> ADP + Phosphate + H+ + 5-O-({[(2S)-1-{[(1S)-1-carboxylato-4-{[(1S)-1-carboxylato-4-{[(1S)-1,3-dicarboxylatopropyl]amino}-4-oxobutyl]amino}-4-oxobutyl]amino}-1-oxopropan-2-yl]oxy}phosphinato)-1-deoxy-1-(8-hydroxy-2,4-dioxo-2H-pyrimido[4,5-b]quinolin-3-id-10(4H)-yl)-D-ribitol  (cytosol)

Genes: BGDBBA_03710, BGDBBA_11685, BGDBBA_02345

Subsystem: Methane metabolism